One subsystem of SRR9274778.asm1 (Gibbons-Lab/2021_microbiome_course_data), a genome-scale metabolic model of an organism or community that the file does not name: 11 reactions and 10 genes.
The model file names no subsystems; reactions are grouped by the subsystem or pathway that their identifiers have in BiGG, VMH, KEGG or MetaCyc, so a group may be only a fragment of its pathway.

- (R)-2,3-Dihydroxy-3-methylpentanoate -> R 2 Oxo 3 methylpentanoate + H2O in the cytosol. Dihydroxy acid dehydratase  2 3 dihydroxy 3 methylpentanoate, encoded by k141_144_92.
- H2O + L-Isoleucine + NAD+ <-> R 2 Oxo 3 methylpentanoate + H+ + NADH + Ammonium in the cytosol. Isoleucine dehydrogenase (EC 1.4.1.20, 1.4.1.9), no gene assigned.
- L-Glutamine + 5-[(5-phospho-1-deoxyribulos-1-ylamino)methylideneamino]-1-(5-phosphoribosyl)imidazole-4-carboxamide -> 5-Amino-1-(5-Phospho-D-ribosyl)imidazole-4-carboxamide + D-erythro-1-(Imidazol-4-yl)glycerol 3-phosphate + L-Glutamate + H+ in the cytosol. Imidazole glycerol 3 phosphate synthase (EC 2.4.2.-, 4.1.3.-), encoded by k141_147_10 or (k141_147_10 and k141_147_8).
- D-erythro-1-(Imidazol-4-yl)glycerol 3-phosphate -> H2O + 3-(Imidazol-4-yl)-2-oxopropyl phosphate in the cytosol. Imidazoleglycerol phosphate dehydratase (EC 4.2.1.19), encoded by k141_90_24.
- L-Glutamate + 3-(Imidazol-4-yl)-2-oxopropyl phosphate <-> 2-Oxoglutarate + L-Histidinol phosphate in the cytosol. Histidinol phosphate transaminase (EC 2.6.1.9), encoded by k141_90_23.
- 2-Oxoglutarate + L Ornithine -> L-Glutamate 5-semialdehyde + L-Glutamate in the cytosol. Ornithine transaminase (EC 2.6.1.13), encoded by k141_114_19.
- N2-Acetyl-L-ornithine + L-Glutamate <-> N-Acetyl-L-glutamate + L Ornithine in the cytosol. Ornithine transacetylase (EC 2.3.1.35), no gene assigned.
- 4-Imidazolone-5-propanoate + H2O -> N-Formimidoyl-L-glutamate in the cytosol. Imidazolonepropionase (EC 3.5.2.7), encoded by k141_79_72.
- H2O + 1-(5-Phosphoribosyl)-AMP -> 1-(5-Phosphoribosyl)-5-[(5-phosphoribosylamino)methylideneamino]imidazole-4-carboxamide in the cytosol. Phosphoribosyl AMP cyclohydrolase (EC 3.5.4.19), encoded by k141_147_11.
- L-Cysteine + H2O -> Hydrogen sulfide + Ammonium + Pyruvate in the cytosol. Tryptophanase  L cysteine (EC 4.4.1.1, 4.4.1.28, 4.4.1.8), encoded by k141_194_96.
- 2-keto-4-methylthiobutyrate + L-Aspartate -> L-Methionine + Oxaloacetate in the cytosol. 2 keto 4 methylthiobutyrate transamination, encoded by k141_0_49.

Genes: k141_144_92, k141_90_23, k141_147_10, k141_147_8, k141_90_24, k141_79_72, k141_114_19, k141_147_11, k141_194_96, k141_0_49

Subsystem: Amino acids and related molecules